A KEGG organism pathway
Organism: Mycoplasmoides genitalium M2321 (Prokaryotes > Bacteria > Mycoplasmatota > Mycoplasmoides)
Derived from the reference map by orthology, which does not show that the pathway is active here.
Only part of this genome's gene assignments is listed here.

[Reactions]
* L-Methionine => S-Adenosyl-L-methionine. Orthophosphate + Diphosphate + S-Adenosyl-L-methionine <=> ATP + L-Methionine + H2O (R00177, EC 2.5.1.6). Catalysed by S-adenosylmethionine synthetase: CM9_00235.
* Mercaptopyruvate => 3-Mercaptolactate. 3-Mercaptolactate + NAD+ <=> Mercaptopyruvate + NADH + H+ (R03104, EC 1.1.1.27). Catalysed by L-lactate dehydrogenase: CM9_02710.

Name of this pathway: Cysteine and methionine metabolism - Mycoplasmoides genitalium M2321
KEGG pathway mgc00270
Class: Metabolism > Amino acid metabolism
